One subsystem of Path2Models BMID000000141156, a genome-scale metabolic model of Escherichia coli (strain SE11): 14 reactions and 16 genes.
The model assigns no subsystems; reactions are grouped by the KEGG pathway of their KEGG reaction, so a group may be only a fragment of its pathway. Arrows are two-way because the pipeline did not curate directions.

reaction | equation | compartment | EC | gene rule | PMID
L-cysteine:[ThiI] sulfurtransferase | L-cysteine zwitterion + [Enzyme]-cysteine <-> L-alanine zwitterion + [Enzyme]-S-sulfanylcysteine | intracellular | 2.8.1.7 | ECSE_1803 or ECSE_2816 | -
R07461 | [Enzyme]-S-sulfanylcysteine + C15813 <-> C15814 | intracellular | - | ECSE_0445 | -
ATP:4-methyl-5-(2-hydroxyethyl)-thiazole 2-phosphotransferase | H(+) + ADP + 4-methyl-5-(2-phosphonatooxyethyl)thiazole(2-) <-> ATP + 5-(2-hydroxyethyl)-4-methylthiazole | intracellular | 2.7.1.50 | ECSE_2373 or MetaCyc_GHUU_2412_MONOMER | -
ATP:4-amino-2-methyl-5-phosphomethylpyrimidine phosphotransferase | 2-Methyl-4-amino-5-hydroxymethylpyrimidine diphosphate + ADP <-> ATP + 4-amino-2-methyl-5-phosphonatomethylpyrimidine(2-) | intracellular | 2.7.4.7 | ECSE_2372 or MetaCyc_GHUU_2411_MONOMER | -
ATP:4-amino-5-hydroxymethyl-2-methylpyrimidine 5-phosphotransferase | H(+) + ADP + 4-amino-2-methyl-5-phosphonatomethylpyrimidine(2-) <-> ATP + 4-amino-5-hydroxymethyl-2-methylpyrimidine | intracellular | 2.7.1.49 | ECSE_2372 or MetaCyc_GHUU_2411_MONOMER | -
R03472 | 4-amino-5-hydroxymethyl-2-methylpyrimidine <-> 5-amino-1-(5-phosphonato-D-ribosyl)imidazol-3-ium | intracellular | - | ECSE_4282 | -
2-methyl-4-amino-5-hydroxymethylpyrimidine-diphosphate:4-methyl-5-(2-phosphoethyl)-thiazole 2-methyl-4-aminopyridine-5-methenyltransferase | H(+) + 2-Methyl-4-amino-5-hydroxymethylpyrimidine diphosphate + 4-methyl-5-(2-phosphonatooxyethyl)thiazole(2-) <-> diphosphate(3-) + thiamine(1+) monophosphate(2-) | intracellular | 2.5.1.3 | ECSE_4281 or MetaCyc_GHUU_4372_MONOMER | -
ATP:[ThiS] adenylyltransferase | diphosphate(3-) + C15813 <-> C15810 + ATP | intracellular | 2.7.7.73 | ECSE_4280 | -
ATP:thiamin-phosphate phosphotransferase | ATP + thiamine(1+) monophosphate(2-) <-> ADP + Thiamine diphosphate | intracellular | 2.7.4.16 | ECSE_0439 or MetaCyc_GHUU_447_MONOMER | -
Thiamin diphosphate phosphohydrolase | H2O + Thiamine diphosphate <-> H(+) + thiamine(1+) monophosphate(2-) + phosphate | intracellular | 3.6.1.15 | ECSE_0439 | -
ATP:thiamine phosphotransferase | H(+) + thiamine(1+) monophosphate(2-) + ADP <-> ATP + Thiamine | intracellular | 2.7.1.89 | ECSE_1171 | -
thiamin monophosphate phosphohydrolase | H2O + thiamine(1+) monophosphate(2-) <-> phosphate + Thiamine | intracellular | 3.1.3.- | ECSE_1171 | -
1-Deoxy-D-xylulose-5-phosphate pyruvate-lyase (carboxylating) | H(+) + pyruvate + D-glyceraldehyde 3-phosphate <-> CO(2) + 1-deoxy-D-xylulose 5-phosphate(2-) | intracellular | 2.2.1.7 | ECSE_0442 or MetaCyc_GHUU_450_MONOMER | -
2-(2-carboxy-4-methylthiazol-5-yl)ethyl phosphate isomerase | 2-(2-carboxy-4-methylthiazol-5-yl)ethyl phosphate <-> (R,Z)- 2-(2-carboxy-4-methylthiazol-5(2H)-ylidene)ethyl phosphate | intracellular | 5.3.99.10 | - | -

Subsystem: Thiamine metabolism